mutant_icd (IdunBurgos/SteadierCom-Case-Studies): Murein Recycling
Organism: an organism or community that the file does not name
38 reactions and 40 genes.
The model file names no subsystems; reactions are grouped by the subsystem or pathway that their identifiers have in BiGG, VMH, KEGG or MetaCyc, so a group may be only a fragment of its pathway.

1. D-alanine-D-alanine dipeptidase (ALAALAD), EC 3.4.13.22
   D-Alanyl-D-alanine + H2O -> 2 D-Alanine  (cytosol)
   Genes: ddpX

2. Murein D,D-endopeptidase (murein5px4p) (periplasm) (MDDEP3pp)
   H2O + Two disacharide linked murein units, pentapeptide crosslinked tetrapeptide (A2pm->D-ala) (middle of chain) -> Two linked disacharide pentapeptide and tetrapeptide murein units (uncrosslinked, middle of chain)  (periplasm)
   Genes: dacB or mepA or pbpG or mepS or ampH or mepH or mepM

3. Murein D,D-endopeptidase (murein4px4px4p) (periplasm) (MDDEP4pp)
   H2O + Three disacharide linked murein units (tetrapeptide crosslinked tetrapeptide (A2pm->D-ala) & tetrapeptide corsslinked tetrapeptide (A2pm->D-ala)) (middle of chain) -> Three disacharide linked murein units (tetrapeptide crosslinked tetrapeptide (A2pm->D-ala), one uncrosslinked tetrapaptide) (middle of chain)  (periplasm)
   Genes: dacB or mepA or pbpG or ampH or mepS or mepH or mepM

4. Murein lytic transglycosylase (murein4px4p4p) (periplasm) (MLTGY4pp)
   Three disacharide linked murein units (tetrapeptide crosslinked tetrapeptide (A2pm->D-ala), one uncrosslinked tetrapaptide) (middle of chain) -> N-Acetyl-D-glucosamine(anhydrous)N-Acetylmuramyl-tetrapeptide + Two disacharide linked murein units, tetrapeptide corsslinked tetrapeptide (A2pm->D-ala) (middle of chain)  (periplasm)
   Genes: slt or mltA or mltB or emtA or mltC or mltF or mltD or yceG

5. GlcNAc-anhMurNAc tetrapeptide transport in via proton symport (periplasm) (AGM4Pt2pp)
   N-Acetyl-D-glucosamine(anhydrous)N-Acetylmuramyl-tetrapeptide [periplasm] + H+ [periplasm] -> N-Acetyl-D-glucosamine(anhydrous)N-Acetylmuramyl-tetrapeptide [cytosol] + H+ [cytosol]
   Genes: ampG

6. N-Acetyl-D-glucosamine(anhydrous)N-Acetylmuramyl-tetrapeptide amidase (AGM4PA)
   N-Acetyl-D-glucosamine(anhydrous)N-Acetylmuramyl-tetrapeptide + H2O -> L-alanine-D-glutamate-meso-2,6-diaminoheptanedioate-D-alanine + N-Acetyl-D-glucosamine(anhydrous)N-Acetylmuramic acid  (cytosol)
   Genes: ampD

7. Tetrapeptide L,D-carboxypeptidase (4PCP)
   L-alanine-D-glutamate-meso-2,6-diaminoheptanedioate-D-alanine + H2O -> L-alanine-D-glutamate-meso-2,6-diaminoheptanedioate + D-Alanine  (cytosol)
   Genes: ldcA

8. L-alanyl-gamma-D-glutamyl-meso-diaminopimelate hydrolase (LADGMDH)
   L-alanine-D-glutamate-meso-2,6-diaminoheptanedioate + H2O -> Meso-2,6-Diaminoheptanedioate + L-alanine-D-glutamate  (cytosol)
   Genes: mpaA

9. L-alanyl-gamma-glutamate epimerase (ALAGLUE), EC 5.1.1.20
   L-alanine-D-glutamate <-> L-alanine-L-glutamate  (cytosol)
   Genes: ycjG

10. L-alanyl-gamma-L-glutamate peptidase (LALGP), EC 3.4.13.18
   L-alanine-L-glutamate + H2O -> L-Alanine + L-Glutamate  (cytosol)
   Genes: pepD

11. UDP-N-acetylmuramate:L-alanyl-gamma-D-glutamyl-meso-diaminopimelate ligase (UM3PL)
   L-alanine-D-glutamate-meso-2,6-diaminoheptanedioate + ATP + UDP-N-acetylmuramate -> ADP + H+ + Phosphate + UDP-N-acetylmuramoyl-L-alanyl-D-gamma-glutamyl-meso-2,6-diaminopimelate  (cytosol)
   Genes: mpl

12. UDP-N-acetylmuramate:L-alanyl-gamma-D-glutamyl-meso-diaminopimelate-D-alanine ligase (UM4PL)
   L-alanine-D-glutamate-meso-2,6-diaminoheptanedioate-D-alanine + ATP + UDP-N-acetylmuramate -> ADP + H+ + Phosphate + UDP-N-acetylmuramoyl-L-alanyl-D-gamma-glutamyl-meso-2,6-diaminopimelate-D-alanine  (cytosol)
   Genes: mpl

13. UDP-N-acetylmuramoyl-L-alanyl-D-gamma-glutamyl-meso-2,6-diaminopimelate-D-alanine L,D-carboxypeptidase (UM4PCP)
   H2O + UDP-N-acetylmuramoyl-L-alanyl-D-gamma-glutamyl-meso-2,6-diaminopimelate-D-alanine -> D-Alanine + UDP-N-acetylmuramoyl-L-alanyl-D-gamma-glutamyl-meso-2,6-diaminopimelate  (cytosol)
   Genes: ldcA

14. N-Acetyl-D-glucosamine(anhydrous)N-Acetylmuramyl beta -1,4-N-acetylglucosaminidase (AGMH)
   N-Acetyl-D-glucosamine(anhydrous)N-Acetylmuramic acid + H2O -> N-Acetyl-D-glucosamine + 1,6-anhydrous-N-Acetylmuramate  (cytosol)
   Genes: nagZ

15. N-acetylglucosamine kinase (ACGAMK), EC 2.7.1.59
   N-Acetyl-D-glucosamine + ATP -> N-Acetyl-D-glucosamine 6-phosphate + ADP + H+  (cytosol)
   Genes: nagK

16. 1,6-anhydrous-N-Acetylmuramate kinase (ANHMK)
   1,6-anhydrous-N-Acetylmuramate + ATP + H2O -> N-acetylmuramate 6-phosphate + ADP + H+  (cytosol)
   Genes: anmK

17. N-Acetyl-D-glucosamine(anhydrous)N-Acetylmuramyl-tetrapeptide L,D-carboxypeptidase (AGM4PCP)
   N-Acetyl-D-glucosamine(anhydrous)N-Acetylmuramyl-tetrapeptide + H2O -> D-Alanine + N-Acetyl-D-glucosamine(anhydrous)N-Acetylmuramyl-tripeptide  (cytosol)
   Genes: ldcA

18. N-Acetyl-D-glucosamine(anhydrous)N-Acetylmuramyl-tripeptide amidase (AGM3PA)
   N-Acetyl-D-glucosamine(anhydrous)N-Acetylmuramyl-tripeptide + H2O -> L-alanine-D-glutamate-meso-2,6-diaminoheptanedioate + N-Acetyl-D-glucosamine(anhydrous)N-Acetylmuramic acid  (cytosol)
   Genes: ampD

19. N-Acetyl-D-glucosamine(anhydrous)N-Acetylmuramyl-tripeptide beta -1,4-N-acetylglucosaminidase (AGM3PH)
   N-Acetyl-D-glucosamine(anhydrous)N-Acetylmuramyl-tripeptide + H2O -> N-Acetyl-D-glucosamine + 1,6-anhydrous-N-Acetylmuramyl-tripeptide  (cytosol)
   Genes: nagZ

20. Anhydrous-N-Acetylmuramyl-tripeptide amidase (AM3PA)
   1,6-anhydrous-N-Acetylmuramyl-tripeptide + H2O -> L-alanine-D-glutamate-meso-2,6-diaminoheptanedioate + 1,6-anhydrous-N-Acetylmuramate  (cytosol)
   Genes: ampD

21. N-Acetyl-D-glucosamine(anhydrous)N-Acetylmuramyl-tetrapeptide beta -1,4-N-acetylglucosaminidase (AGM4PH)
   N-Acetyl-D-glucosamine(anhydrous)N-Acetylmuramyl-tetrapeptide + H2O -> N-Acetyl-D-glucosamine + 1,6-anhydrous-N-Acetylmuramyl-tetrapeptide  (cytosol)
   Genes: nagZ

22. Anhydrous-N-Acetylmuramyl-tetrapeptide L,D-carboxypeptidase (AM4PCP)
   1,6-anhydrous-N-Acetylmuramyl-tetrapeptide + H2O -> D-Alanine + 1,6-anhydrous-N-Acetylmuramyl-tripeptide  (cytosol)
   Genes: ldcA

23. Anhydrous-N-Acetylmuramyl-tetrapeptide amidase (AM4PA)
   1,6-anhydrous-N-Acetylmuramyl-tetrapeptide + H2O -> L-alanine-D-glutamate-meso-2,6-diaminoheptanedioate-D-alanine + 1,6-anhydrous-N-Acetylmuramate  (cytosol)
   Genes: ampD

24. N-Acetyl-D-glucosamine(anhydrous)N-Acetylmuramyl-tetrapeptide amidase (periplasm) (AGM4PApp)
   N-Acetyl-D-glucosamine(anhydrous)N-Acetylmuramyl-tetrapeptide + H2O -> L-alanine-D-glutamate-meso-2,6-diaminoheptanedioate-D-alanine + N-Acetyl-D-glucosamine(anhydrous)N-Acetylmuramic acid  (periplasm)
   Genes: amiC or amiB or amiA or amiD

25. Tetrapeptide (LalaDgluMdapDala) transport via ABC system (periplasm) (4PEPTabcpp)
   L-alanine-D-glutamate-meso-2,6-diaminoheptanedioate-D-alanine [periplasm] + ATP [cytosol] + H2O [cytosol] -> L-alanine-D-glutamate-meso-2,6-diaminoheptanedioate-D-alanine [cytosol] + ADP [cytosol] + H+ [cytosol] + Phosphate [cytosol]
   Genes: (oppA and oppF and oppB and oppC and oppD) or (yejA and yejF and yejB and yejE)

26. Tetrapeptide L,D-carboxypeptidase (periplasm) (4PCPpp)
   L-alanine-D-glutamate-meso-2,6-diaminoheptanedioate-D-alanine + H2O -> L-alanine-D-glutamate-meso-2,6-diaminoheptanedioate + D-Alanine  (periplasm)
   Genes: mepS

27. Tripeptide (LalaDgluMdap) transport via ABC system (periplasm) (3PEPTabcpp)
   L-alanine-D-glutamate-meso-2,6-diaminoheptanedioate [periplasm] + ATP [cytosol] + H2O [cytosol] -> L-alanine-D-glutamate-meso-2,6-diaminoheptanedioate [cytosol] + ADP [cytosol] + H+ [cytosol] + Phosphate [cytosol]
   Genes: (oppC and oppF and oppB and mppA and oppD) or (yejA and yejF and yejB and yejE) or (oppC and oppF and oppD and oppB and oppA)

28. GlcNAc-anhMurNAc transport in via proton symport (periplasm) (AGMt2pp)
   N-Acetyl-D-glucosamine(anhydrous)N-Acetylmuramic acid [periplasm] + H+ [periplasm] -> N-Acetyl-D-glucosamine(anhydrous)N-Acetylmuramic acid [cytosol] + H+ [cytosol]
   Genes: ampG

29. N-Acetyl-D-glucosamine(anhydrous)N-Acetylmuramyl-tetrapeptide L,D-carboxypeptidase (periplasmic) (AGM4PCPpp)
   N-Acetyl-D-glucosamine(anhydrous)N-Acetylmuramyl-tetrapeptide + H2O -> D-Alanine + N-Acetyl-D-glucosamine(anhydrous)N-Acetylmuramyl-tripeptide  (periplasm)
   Genes: mepS

30. GlcNAc-anhMurNAc tripeptide transport in via proton symport (periplasm) (AGM3Pt2pp)
   N-Acetyl-D-glucosamine(anhydrous)N-Acetylmuramyl-tripeptide [periplasm] + H+ [periplasm] -> N-Acetyl-D-glucosamine(anhydrous)N-Acetylmuramyl-tripeptide [cytosol] + H+ [cytosol]
   Genes: ampG

31. N-Acetyl-D-glucosamine(anhydrous)N-Acetylmuramyl-tripeptide amidase (periplasm) (AGM3PApp)
   N-Acetyl-D-glucosamine(anhydrous)N-Acetylmuramyl-tripeptide + H2O -> L-alanine-D-glutamate-meso-2,6-diaminoheptanedioate + N-Acetyl-D-glucosamine(anhydrous)N-Acetylmuramic acid  (periplasm)
   Genes: amiB or amiA or amiC or amiD

32. Murein D,D-endopeptidase (murein4px4p) (periplasm) (MDDEP1pp)
   H2O + Two disacharide linked murein units, tetrapeptide corsslinked tetrapeptide (A2pm->D-ala) (middle of chain) -> Two linked disacharide tetrapeptide murein units (uncrosslinked, middle of chain)  (periplasm)
   Genes: dacB or mepA or pbpG or mepH or mepM or mepS or ampH

33. Murein lytic transglycosylase (murein4p4p) (periplasm) (MLTGY1pp)
   Two linked disacharide tetrapeptide murein units (uncrosslinked, middle of chain) -> 2 N-Acetyl-D-glucosamine(anhydrous)N-Acetylmuramyl-tetrapeptide  (periplasm)
   Genes: mltC or slt or mltA or mltB or emtA or mltF or mltD or yceG

34. Murein D,D-endopeptidase (murein3px4p) (periplasm) (MDDEP2pp)
   H2O + Two disacharide linked murein units, tripeptide crosslinked tetrapeptide (A2pm->D-ala) (middle of chain) -> Two linked disacharide tetrapeptide and tripeptide murein units (uncrosslinked, middle of chain)  (periplasm)
   Genes: dacB or mepA or pbpG or mepH or mepM or mepS or ampH

35. Murein lytic transglycosylase (murein4p3p) (periplasm) (MLTGY2pp)
   Two linked disacharide tetrapeptide and tripeptide murein units (uncrosslinked, middle of chain) -> N-Acetyl-D-glucosamine(anhydrous)N-Acetylmuramyl-tripeptide + N-Acetyl-D-glucosamine(anhydrous)N-Acetylmuramyl-tetrapeptide  (periplasm)
   Genes: mltC or slt or mltA or mltB or emtA or mltF or mltD or yceG

36. Murein L,D-endopeptidase (murein3px3p) (periplasm) (MLDEP1pp)
   H2O + Two disacharide linked murein units, tripeptide crosslinked tripeptide (A2pm->A2pm) (middle of chain) -> Two linked disacharide tripeptide murein units (uncrosslinked, middle of chain)  (periplasm)
   Genes: mepA

37. Murein lytic transglycosylase (murein3p3p) (periplasm) (MLTGY3pp)
   Two linked disacharide tripeptide murein units (uncrosslinked, middle of chain) -> 2 N-Acetyl-D-glucosamine(anhydrous)N-Acetylmuramyl-tripeptide  (periplasm)
   Genes: slt or mltA or mltB or emtA or mltC or mltF or mltD or yceG

38. Murein L,D-endopeptidase (murein5px3p) (periplasm) (MLDEP2pp)
   H2O + Two disacharide linked murein units, pentapeptide corsslinked tripeptide (A2pm->A2pm) (middle of chain) -> Two linked disacharide pentapeptide and tripeptide murein units (uncrosslinked, middle of chain)  (periplasm)
   Genes: mepA

Genes: nagK, mpaA, ycjG, ampD, ldcA, oppC, oppF, oppB, mppA, oppD, yejA, yejF, yejB, yejE, oppA, ampG, pepD, amiC, amiB, amiA, amiD, mepS, anmK, nagZ, ddpX, slt, mltA, mltB, emtA, mltC, mltF, mltD, yceG, dacB, mepA, pbpG, ampH, mepH, mepM, mpl